One subsystem of MegaModel for ASV00903 from 7 GCFs (ModelSEED/ProjectNotebooks), a genome-scale metabolic model of an organism or community that the file does not name: 53 reactions and 26 genes.
The model file names no subsystems; reactions are grouped by the subsystem or pathway that their identifiers have in BiGG, VMH, KEGG or MetaCyc, so a group may be only a fragment of its pathway.

1. adenine deaminase, EC 3.5.4.2
   Adenine + H2O + H+ => Hypoxanthine + Ammonium  (cytosol)
   Genes: LCK_RS03255

2. Hypoxanthine Phosphoribosyltransferase (Hypoxanthine), EC 2.4.2.8
   Hypoxanthine + 5-Phospho-alpha-D-ribose 1-diphosphate => IMP + Diphosphate  (cytosol)
   Genes: LCK_RS03210 or LCK_RS07285

3. 5-Nucleotidase (IMP), EC 3.1.3.5, 3.1.3.99
   H2O + IMP => Inosine + phosphate  (cytosol)
   Genes: LCK_RS00260

4. Inosine hydrolase, EC 3.2.2.8
   Inosine + H2O => Hypoxanthine + D-ribose  (cytosol)
   Genes: LCK_RS01530 or LCK_RS01330

5. Adenylate Kinase, EC 2.7.4.3
   AMP + ATP <=> 2 ADP  (cytosol)
   Genes: LCK_RS08060

6. ADPribose Diphosphatase, EC 3.6.1.13
   ADPribose + H2O => alpha-D-Ribose 5-phosphate + AMP + 2 H+  (cytosol)
   Genes: LCK_RS05800

7. Adenine Phosphoribosyltransferase, EC 2.4.2.7, 2.4.2.8
   5-Phospho-alpha-D-ribose 1-diphosphate + Adenine => AMP + Diphosphate  (cytosol)
   Genes: LCK_RS06020

8. Cytidylate Kinase (CMP), EC 2.7.4.14, 2.7.4.25
   ATP + CMP <=> CDP + ADP  (cytosol)
   Genes: LCK_RS03535

9. Nucleoside-Diphosphate Kinase (ATP:CDP), EC 2.7.4.6
   ATP + CDP <=> ADP + CTP  (cytosol)
   Genes: LCK_RS06630

10. ribonucleoside-triphosphate reductase (CTP), EC 1.17.4.2
   CTP + Reduced thioredoxin => dCTP + H2O + Oxidized thioredoxin  (cytosol)
   Genes: LCK_RS06810

11. Nucleoside-Diphosphate Kinase (ATP:dCDP), EC 2.7.4.6
   ATP + dCDP <=> dCTP + ADP  (cytosol)
   Genes: LCK_RS06630

12. Ribonucleoside-Diphosphate Reductase (CDP), EC 1.17.4.1
   CDP + Reduced thioredoxin => dCDP + H2O + Oxidized thioredoxin  (cytosol)
   Genes: LCK_RS07965 and LCK_RS07960 and LCK_RS07955

13. Cytidylate Kinase (dCMP), EC 2.7.4.13, 2.7.4.14, 2.7.4.25
   dCMP + ATP <=> dCDP + ADP  (cytosol)
   Genes: LCK_RS03535

14. Deoxyguanylate Kinase (dGMP:ATP), EC 2.7.4.12, 2.7.4.13, 2.7.4.8
   dGMP + ATP <=> dGDP + ADP  (cytosol)
   Genes: LCK_RS01130 or LCK_RS02170

15. Nucleoside-Diphosphate Kinase (ATP:dGDP), EC 2.7.4.6
   ATP + dGDP <=> dGTP + ADP  (cytosol)
   Genes: LCK_RS06630

16. Guanine Phosphoribosyltransferase, EC 2.4.2.22, 2.4.2.7, 2.4.2.8
   Guanine + 5-Phospho-alpha-D-ribose 1-diphosphate => GMP + Diphosphate  (cytosol)
   Genes: LCK_RS07285 or LCK_RS03210

17. Guanylate Kinase (GMP:ATP), EC 2.7.4.8
   ATP + GMP <=> ADP + GDP  (cytosol)
   Genes: LCK_RS01130 or LCK_RS02170

18. 5-Nucleotidase (GMP), EC 3.1.3.5
   GMP + H2O => Guanosine + phosphate  (cytosol)
   Genes: LCK_RS00260

19. Nucleoside-Diphosphate Kinase (ATP:GDP), EC 2.7.4.6
   ATP + GDP <=> ADP + GTP  (cytosol)
   Genes: LCK_RS06630

20. Nucleoside-Diphosphate Kinase (ATP:UDP), EC 2.7.4.6
   ATP + UDP <=> ADP + UTP  (cytosol)
   Genes: LCK_RS06630

21. ribonucleoside-triphosphate reductase (UTP), EC 1.17.4.2
   Reduced thioredoxin + UTP => dUTP + H2O + Oxidized thioredoxin  (cytosol)
   Genes: LCK_RS06810

22. DUTP Diphosphatase, EC 3.6.1.-, 3.6.1.23, 3.6.1.9
   dUTP + H2O => dUMP + H+ + Diphosphate  (cytosol)
   Genes: LCK_RS00810

23. 5-Nucleotidase (dUMP), EC 3.1.3.5, 3.1.3.89
   dUMP + H2O => Deoxyuridine + phosphate  (cytosol)
   Genes: LCK_RS00260

24. Deoxyuridine Kinase (ATP:Deoxyuridine), EC 2.7.1.145, 2.7.1.21
   ATP + Deoxyuridine => ADP + dUMP + H+  (cytosol)
   Genes: LCK_RS07510

25. Thymidylate Synthase, EC 2.1.1.45
   dUMP + 5,10-Methylenetetrahydrofolate => 7,8-Dihydrofolate + dTMP  (cytosol)
   Genes: LCK_RS06765

26. DTMP Kinase, EC 2.7.4.12, 2.7.4.13, 2.7.4.9
   dTMP + ATP => dTDP + ADP  (cytosol)
   Genes: LCK_RS07740

27. Nucleoside-Diphosphate Kinase (ATP:dTDP), EC 2.7.4.6
   ATP + dTDP <=> ADP + dTTP  (cytosol)
   Genes: LCK_RS06630

28. 5-Nucleotidase (dTMP), EC 3.1.3.35, 3.1.3.5, 3.1.3.89
   dTMP + H2O => Thymidine + phosphate  (cytosol)
   Genes: LCK_RS00260

29. Thymidine Kinase (ATP:Thymidine), EC 2.7.1.145, 2.7.1.21
   ATP + Thymidine => ADP + dTMP + H+  (cytosol)
   Genes: LCK_RS07510

30. Nucleoside-Diphosphate Kinase (ATP:dUDP), EC 2.7.4.6
   dUDP + ATP <=> ADP + dUTP  (cytosol)
   Genes: LCK_RS06630

31. Nicotinate-Nucleotide Adenylyltransferase, EC 2.7.7.1, 2.7.7.18
   ATP + H+ + Nicotinate D-ribonucleotide => Deamino-NAD+ + Diphosphate  (cytosol)
   Genes: LCK_RS02070

32. 5-Nucleotidase (XMP), EC 3.1.3.5
   H2O + Xanthosine 5-phosphate => xanthosine + phosphate  (cytosol)
   Genes: LCK_RS00260

33. Xanthosine hydrolase, EC 3.2.2.8
   H2O + xanthosine => D-ribose + Xanthine  (cytosol)
   Genes: LCK_RS01530 or LCK_RS01330

34. 5-Nucleotidase (dCMP), EC 3.1.3.5, 3.1.3.89
   dCMP + H2O => Deoxycytidine + phosphate  (cytosol)
   Genes: LCK_RS00260

35. Deoxycytidine Deaminase, EC 3.5.4.5
   Deoxycytidine + H2O + H+ => Deoxyuridine + Ammonium  (cytosol)
   Genes: LCK_RS01845

36. 5-Nucleotidase (CMP), EC 3.1.3.5, 3.1.3.91
   CMP + H2O => Cytidine + phosphate  (cytosol)
   Genes: LCK_RS00260

37. Cytidine Deaminase, EC 3.5.4.5
   Cytidine + H2O + H+ => Uridine + Ammonium  (cytosol)
   Genes: LCK_RS01845

38. Uridine Kinase (ATP:Uridine), EC 2.7.1.213, 2.7.1.48
   ATP + Uridine => ADP + H+ + UMP  (cytosol)
   Genes: LCK_RS02425

39. 5-Nucleotidase (UMP), EC 3.1.3.5
   H2O + UMP => phosphate + Uridine  (cytosol)
   Genes: LCK_RS00260

40. uridine kinase (GTP:Uridine), EC 2.7.1.48
   GTP + Uridine => GDP + H+ + UMP  (cytosol)
   Genes: LCK_RS02425

41. UMP Kinase, EC 2.7.4.14, 2.7.4.22, 2.7.4.4
   ATP + UMP <=> ADP + UDP  (cytosol)

42. ATPcytidine 5-Phosphotransferase, EC 2.7.1.213, 2.7.1.48
   ATP + Cytidine => ADP + CMP + H+  (cytosol)
   Genes: LCK_RS02425

43. cytidine kinase (GTP), EC 2.7.1.213, 2.7.1.48
   Cytidine + GTP => CMP + GDP + H+  (cytosol)
   Genes: LCK_RS02425

44. 5-Nucleotidase (dAMP), EC 3.1.3.5, 3.1.3.89
   dAMP(2-) + H2O => 2-deoxyadenosine + phosphate  (cytosol)
   Genes: LCK_RS00260

45. 5-Nucleotidase (AMP), EC 3.1.3.5
   AMP + H2O => Adenosine + phosphate  (cytosol)
   Genes: LCK_RS00260

46. 5-Nucleotidase (dGMP), EC 3.1.3.5, 3.1.3.89
   dGMP + H2O => Deoxyguanosine + phosphate  (cytosol)
   Genes: LCK_RS00260

47. Ribonucleoside-Diphosphate Reductase (ADP), EC 1.17.4.1
   ADP + Reduced thioredoxin => dADP + H2O + Oxidized thioredoxin  (cytosol)
   Genes: LCK_RS07960 and LCK_RS07955 and LCK_RS07965

48. Nucleoside-Diphosphate Kinase (ATP:dADP), EC 2.7.4.6
   ATP + dADP <=> ADP + dATP  (cytosol)
   Genes: LCK_RS06630

49. Ribonucleoside-Diphosphate Reductase (GDP), EC 1.17.4.1
   GDP + Reduced thioredoxin => dGDP + H2O + Oxidized thioredoxin  (cytosol)
   Genes: LCK_RS07965 and LCK_RS07960 and LCK_RS07955

50. Ribonucleoside-Diphosphate Reductase (UDP), EC 1.17.4.1
   Reduced thioredoxin + UDP => dUDP + H2O + Oxidized thioredoxin  (cytosol)
   Genes: LCK_RS07965 and LCK_RS07955 and LCK_RS07960

51. ribonucleoside-triphosphate reductase (ATP), EC 1.17.4.2
   ATP + Reduced thioredoxin => dATP + H2O + Oxidized thioredoxin  (cytosol)
   Genes: LCK_RS06810

52. ribonucleoside-triphosphate reductase (GTP), EC 1.17.4.2
   GTP + Reduced thioredoxin => dGTP + H2O + Oxidized thioredoxin  (cytosol)
   Genes: LCK_RS06810

53. uracil phosphoribosyltransferase, EC 2.4.2.9
   uracil + 5-Phospho-alpha-D-ribose 1-diphosphate => Diphosphate + UMP  (cytosol)
   Genes: LCK_RS05705 and (LCK_RS05705 or LCK_RS02840)

Genes: LCK_RS03255, LCK_RS08060, LCK_RS05800, LCK_RS06020, LCK_RS01845, LCK_RS02425, LCK_RS03535, LCK_RS01130, LCK_RS02170, LCK_RS07740, LCK_RS07510, LCK_RS00810, LCK_RS07285, LCK_RS03210, LCK_RS01530, LCK_RS01330, LCK_RS06630, LCK_RS02070, LCK_RS00260, LCK_RS07960, LCK_RS07955, LCK_RS07965, LCK_RS06810, LCK_RS06765, LCK_RS05705, LCK_RS02840

Subsystem: Nucleotide Salvage Pathway